One subsystem of Wolbachia sp. endosymbiont of Drosophila melanogaster SEED model (ModelSEED/ProjectNotebooks), a genome-scale metabolic model of Wolbachia sp.: 13 reactions and 15 genes.

1. (S)-Malate hydro-lyase, EC 4.2.1.2
   L-Malate ⇌ H2O + Fumarate  (cytosol)
   Genes: peg.440

2. Succinate:(acceptor) oxidoreductase, EC 1.3.99.1
   FAD + Succinate ⇌ Fumarate + FADH2  (cytosol)
   Genes: (peg.1098 and peg.1099) or (peg.391 and peg.650)

3. (S)-malate:NAD+ oxidoreductase, EC 1.1.1.37
   NAD + L-Malate ⇌ NADH + Oxaloacetate + H+  (cytosol)
   Genes: peg.1005

4. Citrate oxaloacetate-lyase ((pro-3S)-CH2COO- -> acetyl-CoA), EC 2.3.3.1
   H2O + Acetyl-CoA + Oxaloacetate → CoA + H+ + Citrate  (cytosol)
   Genes: peg.1032

5. citrate hydro-lyase, EC 4.2.1.3
   Citrate ⇌ Isocitrate  (cytosol)
   Genes: peg.91

6. Isocitrate:NAD+ oxidoreductase (decarboxylating), EC 1.1.1.41
   NAD + Isocitrate → NADH + CO2 + 2-Oxoglutarate  (cytosol)
   Genes: peg.710

7. 2-Oxoglutarate:Thiamin diphosphate 2-oxidoreductase(decarboxylating, EC 1.2.4.2
   2-Oxoglutarate + TPP + H+ → CO2 + 3-Carboxy-1-hydroxypropyl-ThPP  (cytosol)
   Genes: peg.1182

8. 3-Carboxy-1-hydroxypropyl-ThPP:lipoamde, EC 1.2.4.2
   Lipoamide + 3-Carboxy-1-hydroxypropyl-ThPP ⇌ TPP + S-Succinyldihydrolipoamide  (cytosol)
   Genes: peg.1182

9. succinyl-CoA:enzyme N6-(dihydrolipoyl)lysine S-succinyltransferase, EC 2.3.1.61
   Succinyl-CoA + Dihydrolipoamide ⇌ CoA + S-Succinyldihydrolipoamide  (cytosol)
   Genes: peg.484

10. isocitrate hydro-lyase, EC 4.2.1.3
   Isocitrate ⇌ H2O + cis-Aconitate  (cytosol)
   Genes: peg.91

11. citrate hydro-lyase, EC 4.2.1.3
   Citrate ⇌ H2O + cis-Aconitate  (cytosol)
   Genes: peg.91

12. Succinate:CoA ligase (ADP-forming), EC 6.2.1.5
   ATP + CoA + Succinate ⇌ ADP + Phosphate + Succinyl-CoA  (cytosol)
   Genes: peg.1086 and peg.1087

13. Dihydrolipoamide:NAD+ oxidoreductase, EC 1.8.1.4
   NAD + Dihydrolipoamide ⇌ NADH + H+ + Lipoamide  (cytosol)
   Genes: peg.290 or peg.672

Subsystem: TCA Cycle